Purine catabolism in Aeromonas veronii AER397
Subsystem of AGORA2 Aeromonas veronii AER397, a genome-scale metabolic model of Aeromonas veronii AER397, version 2.01. It holds 17 reactions and 30 genes.

reaction | equation | compartment | EC | gene rule | PMID
5AIZCDC: 5aizc decarboxylase | 5-amino-1-(5-phospho-D-ribosyl)imidazole-4-carboxylate + proton -> 5-amino-1-(5-phospho-D-ribosyl)imidazole + Carbon dioxide | cytosol | 4.1.1.21 | (HMPREF1169_RS18325 and (HMPREF1169_RS18320 or HMPREF1169_RS19655)) or HMPREF1169_RS18325 or (HMPREF1169_RS19655 or HMPREF1169_RS18320) | -
5HISAH: 5-Hydroxyisourate amidohydrolase | 5-Hydroxyisourate + Water <-> 5-Hydroxy-2-oxo-4-ureido-2,5-dihydro-1H-imidazole-5-carboxylate + proton | cytosol | - | WP_005355145.1 or HMPREF1169_RS11325 or WP_005353068.1 | -
ADA: Adenosine Deaminase | Adenosine + Water + proton -> Inosine + Ammonium | cytosol | 3.5.4.4 | WP_005352789.1 or WP_005356198.1 or HMPREF1169_RS10745 or HMPREF1169_RS19580 | -
PUNP5: Purine-Nucleoside Phosphorylase (Inosine) | Inosine + hydrogenphosphate <-> Hypoxanthine + alpha-D-Ribose 1-phosphate | cytosol | 2.4.2.1, 2.4.2.15 | (HMPREF1169_RS01405 or HMPREF1169_RS19460) or WP_005340471.1 | -
PUNP6: Purine-Nucleoside Phosphorylase (Deoxyinosine) | Deoxyinosine + hydrogenphosphate <-> 2-Deoxy-D-ribose 1-phosphate + Hypoxanthine | cytosol | 2.4.2.1, 2.4.2.4 | (HMPREF1169_RS19460 or HMPREF1169_RS01405) or WP_005340471.1 | -
PUNP2: Purine-Nucleoside Phosphorylase (Deoxyadenosine) | 2-deoxyadenosine + hydrogenphosphate <-> 2-Deoxy-D-ribose 1-phosphate + Adenine | cytosol | 2.4.2.1 | (HMPREF1169_RS19460 or HMPREF1169_RS01405) or WP_005340471.1 | -
PUNP4: Purine-Nucleoside Phosphorylase (Deoxyguanosine) | Deoxyguanosine + hydrogenphosphate <-> 2-Deoxy-D-ribose 1-phosphate + Guanine | cytosol | 2.4.2.1, 2.4.2.4 | (HMPREF1169_RS01405 or HMPREF1169_RS19460) or WP_005340471.1 | -
GUAD: Guanine Deaminase | Guanine + Water + proton -> Ammonium + Xanthine | cytosol | 3.5.4.3 | (HMPREF1169_RS09385 or WP_005336781.1) or (WP_005352789.1 or WP_005356198.1 or HMPREF1169_RS10745 or HMPREF1169_RS19580) | -
XPPT: xanthine phosphoribosyltransferase | 5-Phospho-alpha-D-ribose 1-diphosphate + Xanthine -> Diphosphate + Xanthosine 5-phosphate | cytosol | 2.4.2.22, 2.4.2.8 | HMPREF1169_RS15180 or HMPREF1169_RS02230 or gpt [WP_005339007.1] | -
r0502: Xanthine:NAD+ Oxidoreductase | Water + Nicotinamide adenine dinucleotide + Xanthine -> proton + Nicotinamide adenine dinucleotide - reduced + Urate | cytosol | 1.17.1.4 | HMPREF1169_RS09365 and HMPREF1169_RS09370 and HMPREF1169_RS09360 | -
PUNP3: Purine-Nucleoside Phosphorylase (Guanosine) | Guanosine + hydrogenphosphate <-> Guanine + alpha-D-Ribose 1-phosphate | cytosol | 2.4.2.1, 2.4.2.15 | (HMPREF1169_RS19460 or HMPREF1169_RS01405) or WP_005340471.1 | -
PNSDOPRT: Purine nucleoside:orthophosphate ribosyltransferase | Nebularine + hydrogenphosphate <-> Purine + alpha-D-Ribose 1-phosphate | cytosol | - | WP_005340471.1 | -
ADNUC: adenosine hydrolase | Adenosine + Water -> Adenine + D-ribose | cytosol | 3.2.2.8 | (HMPREF1169_RS04970 or HMPREF1169_RS11665) or (HMPREF1169_RS12330 or WP_005353422.1) | -
ALLTAH: Allantoate amidinohydrolase | allantoate + Water <-> (-)-Ureidoglycolate + Urea | cytosol | 3.5.3.4 | WP_005348583.1 | -
URDGLYAH: Ureidoglycine aminohydrolase | Water + Ureidoglycine <-> Ammonium + (-)-Ureidoglycolate | cytosol | 3.5.3.26 | WP_005354494.1 | -
NTD11: 5-Nucleotidase (IMP) | Water + IMP -> Inosine + hydrogenphosphate | cytosol | 3.1.3.5, 3.1.3.99 | HMPREF1169_RS09780 or HMPREF1169_RS02695 or HMPREF1169_RS13515 | -
UICH: 5-Ureido-4-imidazole carboxylate hydrolase | 5-Ureido-4-imidazole carboxylate + Water + 2 proton <-> 4-Amino-5-imidazolecarboxylic acid + Carbon dioxide + Ammonium | cytosol | - | WP_005354494.1 | -